Nucleotide interconversion in Enterococcus faecium E3346
Subsystem of AGORA2 Enterococcus faecium E3346, a genome-scale metabolic model of Enterococcus faecium E3346, version 2.01. It holds 57 reactions and 31 genes.

- AMP + ATP <=> 2 ADP in the cytosol. Adenylate Kinase (EC 2.7.4.3), encoded by 1138925.3.1309_17.peg.
- AMP + GTP <=> ADP + GDP in the cytosol. Adentylate Kinase (GTP) (EC 2.7.4.10, 2.7.4.4), encoded by 1138925.3.1309_17.peg.
- ATP => 3,5-cyclic AMP(1-) + Diphosphate in the cytosol. Adenylate Cyclase (EC 4.6.1.1), encoded by OKQ_RS16750 or OKQ_RS16750.
- ADPribose + H2O => AMP + 2 H+ + alpha-D-Ribose 5-phosphate in the cytosol. ADPribose Diphosphatase (EC 3.6.1.13), encoded by OKQ_RS11720.
- H2O + adenosine 3,5-bismonophosphate(4-) => AMP + phosphate in the cytosol. 3, 5-Bisphosphate Nucleotidase (EC 3.1.3.7, 3.1.3.97), no gene assigned.
- ATP + Cytidine => ADP + CMP + H+ in the cytosol. ATPcytidine 5-Phosphotransferase (EC 2.7.1.213, 2.7.1.48), encoded by OKQ_RS13150.
- Cytidine + GTP => CMP + GDP + H+ in the cytosol. cytidine kinase (GTP) (EC 2.7.1.213, 2.7.1.48), encoded by OKQ_RS13150.
- ATP + CMP <=> ADP + CDP in the cytosol. Cytidylate Kinase (CMP) (EC 2.7.4.14, 2.7.4.25), encoded by OKQ_RS06495.
- AMP + CTP <=> ADP + CDP in the cytosol. adenylate kinase (CTP), encoded by 1138925.3.1309_17.peg.
- ATP + CDP <=> ADP + CTP in the cytosol. Nucleoside-Diphosphate Kinase (ATP:CDP) (EC 2.7.4.6), encoded by OKQ_RS11270.
- CTP + Reduced thioredoxin => dCTP + H2O + Oxidized thioredoxin in the cytosol. ribonucleoside-triphosphate reductase (CTP) (EC 1.17.4.2), encoded by OKQ_RS14790.
- AMP + dCTP <=> ADP + dCDP in the cytosol. adenylate kinase (dCTP), encoded by 1138925.3.1309_17.peg.
- ATP + dCMP <=> ADP + dCDP in the cytosol. Cytidylate Kinase (dCMP) (EC 2.7.4.13, 2.7.4.14, 2.7.4.25), encoded by OKQ_RS06495.
- ATP + dCDP <=> ADP + dCTP in the cytosol. Nucleoside-Diphosphate Kinase (ATP:dCDP) (EC 2.7.4.6), encoded by OKQ_RS11270.
- CDP + Reduced thioredoxin => dCDP + H2O + Oxidized thioredoxin in the cytosol. Ribonucleoside-Diphosphate Reductase (CDP) (EC 1.17.4.1), encoded by OKQ_RS16560 and OKQ_RS16555 and OKQ_RS11180.
- ATP + 2-deoxyadenosine => ADP + dAMP(2-) + H+ in the cytosol. Deoxyadenosine Kinase (EC 2.7.1.145, 2.7.1.74, 2.7.1.76), encoded by (OKQ_RS13400 or OKQ_RS11310 or OKQ_RS14365) and (OKQ_RS14365 or OKQ_RS13400 or OKQ_RS11310).
- ATP + dAMP(2-) <=> ADP + dADP in the cytosol. ATP:AMP Phosphotransferase Ec:2.7.4.11, encoded by OKQ_RS12705.
- AMP + dATP <=> ADP + dADP in the cytosol. adenylate kinase (dATP), encoded by 1138925.3.1309_17.peg.
- dATP + GMP <=> dADP + GDP in the cytosol. guanylate kinase (GMPdATP) (EC 2.7.4.8), encoded by OKQ_RS08115 or OKQ_RS17620.
- ATP + dADP <=> ADP + dATP in the cytosol. Nucleoside-Diphosphate Kinase (ATP:dADP) (EC 2.7.4.6), encoded by OKQ_RS11270.
- ATP + Deoxyuridine => ADP + dUMP + H+ in the cytosol. Deoxyuridine Kinase (ATP:Deoxyuridine) (EC 2.7.1.145, 2.7.1.21), encoded by OKQ_RS16165.
- dUMP + 5,10-Methylenetetrahydrofolate => 7,8-Dihydrofolate + dTMP in the cytosol. Thymidylate Synthase (EC 2.1.1.45), encoded by 1138925.3.83_20.peg.
- ATP + dTMP => ADP + dTDP in the cytosol. DTMP Kinase (EC 2.7.4.12, 2.7.4.13, 2.7.4.9), encoded by OKQ_RS14750.
- AMP + dTTP <=> ADP + dTDP in the cytosol. adenylate kinase (dTTP), encoded by 1138925.3.1309_17.peg.
- ATP + dTDP <=> ADP + dTTP in the cytosol. Nucleoside-Diphosphate Kinase (ATP:dTDP) (EC 2.7.4.6), encoded by OKQ_RS11270.
- Deoxyuridine + phosphate <=> 2-Deoxy-D-ribose 1-phosphate + uracil in the cytosol. Deoxyuridine Phosphorylase (EC 2.4.2.1, 2.4.2.2, 2.4.2.3, 2.4.2.4), encoded by (OKQ_RS12545 or OKQ_RS12550) or OKQ_RS12505.
- ATP + GDP <=> ADP + GTP in the cytosol. Nucleoside-Diphosphate Kinase (ATP:GDP) (EC 2.7.4.6), encoded by OKQ_RS11270.
- ATP + UDP <=> ADP + UTP in the cytosol. Nucleoside-Diphosphate Kinase (ATP:UDP) (EC 2.7.4.6), encoded by 1138925.3.1056_16.peg.
- ATP + Ammonium + UTP => ADP + CTP + 2 H+ + phosphate in the cytosol. CTP Synthase (NH3) (EC 6.3.4.2), encoded by OKQ_RS14635.
- Cytidine + UTP => CMP + H+ + UDP in the cytosol. UTPcytidine 5-phosphotransferase (EC 2.7.1.48), encoded by OKQ_RS13150.
- Reduced thioredoxin + UTP => dUTP + H2O + Oxidized thioredoxin in the cytosol. ribonucleoside-triphosphate reductase (UTP) (EC 1.17.4.2), encoded by OKQ_RS14790.
- AMP + dUTP <=> ADP + dUDP in the cytosol. adenylate kinase (dUTP), encoded by 1138925.3.1309_17.peg.
- ATP + dUDP <=> ADP + dUTP in the cytosol. Nucleoside-Diphosphate Kinase (ATP:dUDP) (EC 2.7.4.6), encoded by OKQ_RS11270.
- AMP + UTP <=> ADP + UDP in the cytosol. Uridine triphosphate:AMP phosphotransferase (EC 2.7.4.10), encoded by 1138925.3.1309_17.peg.
- Adenosine + phosphate <=> Adenine + alpha-D-Ribose 1-phosphate in the cytosol. Purine-Nucleoside Phosphorylase (Adenosine) (EC 2.4.2.1), encoded by OKQ_RS12545 or OKQ_RS12550.
- Adenine + H2O + H+ => Hypoxanthine + Ammonium in the cytosol. adenine deaminase (EC 3.5.4.2), encoded by OKQ_RS16940.
- phosphate + xanthosine <=> alpha-D-Ribose 1-phosphate + Xanthine in the cytosol. Purine-Nucleoside Phosphorylase (Xanthosine) (EC 2.4.2.-, 2.4.2.1), encoded by OKQ_RS12545 or OKQ_RS12550.
- ADP + Reduced thioredoxin => dADP + H2O + Oxidized thioredoxin in the cytosol. Ribonucleoside-Diphosphate Reductase (ADP) (EC 1.17.4.1), encoded by OKQ_RS11180 and OKQ_RS16555 and OKQ_RS16560.
- GDP + Reduced thioredoxin => dGDP + H2O + Oxidized thioredoxin in the cytosol. Ribonucleoside-Diphosphate Reductase (GDP) (EC 1.17.4.1), encoded by OKQ_RS11180 and OKQ_RS16555 and OKQ_RS16560.
- AMP + dGTP <=> ADP + dGDP in the cytosol. adenylate kinase (dGTP), encoded by 1138925.3.1309_17.peg.
- ATP + dGMP <=> ADP + dGDP in the cytosol. Deoxyguanylate Kinase (dGMP:ATP) (EC 2.7.4.12, 2.7.4.13, 2.7.4.8), encoded by OKQ_RS08115 or OKQ_RS17620.
- ATP + dGDP <=> ADP + dGTP in the cytosol. Nucleoside-Diphosphate Kinase (ATP:dGDP) (EC 2.7.4.6), encoded by OKQ_RS11270.
- dGTP + H2O => Deoxyguanosine + triphosphate(5-) in the cytosol. Nucleoside triphosphate tripolyhydrolase (EC 3.1.5.1), encoded by OKQ_RS10620.
- ATP + Deoxyguanosine => ADP + dGMP + H+ in the cytosol. ATP:Deoxyguanosine 5-Phosphotransferase (EC 2.7.1.113), encoded by (OKQ_RS14365 or OKQ_RS11310 or OKQ_RS13400) and (OKQ_RS11310 or OKQ_RS13400 or OKQ_RS14365).
- AMP + triphosphate(5-) <=> ADP + Diphosphate in the cytosol. adenylate kinase (Inorganic triphosphate) (EC 2.7.4.3), encoded by OKQ_RS12705.
- Reduced thioredoxin + UDP => dUDP + H2O + Oxidized thioredoxin in the cytosol. Ribonucleoside-Diphosphate Reductase (UDP) (EC 1.17.4.1), encoded by OKQ_RS16555 and OKQ_RS11180 and OKQ_RS16560.
- ATP + Reduced thioredoxin => dATP + H2O + Oxidized thioredoxin in the cytosol. ribonucleoside-triphosphate reductase (ATP) (EC 1.17.4.2), encoded by OKQ_RS14790.
- GTP + Reduced thioredoxin => dGTP + H2O + Oxidized thioredoxin in the cytosol. ribonucleoside-triphosphate reductase (GTP) (EC 1.17.4.2), encoded by OKQ_RS14790.
- ATP + Thymidine => ADP + dTMP + H+ in the cytosol. Thymidine Kinase (ATP:Thymidine) (EC 2.7.1.145, 2.7.1.21), encoded by OKQ_RS16165.
- ATP + UMP => ADP + UDP in the cytosol. uridylate kinase (UMP) (EC 2.7.4.22), encoded by 1138925.3.661_15.peg.
- L-aspartate + GTP + IMP => N6-(1,2-Dicarboxyethyl)-AMP + GDP + 2 H+ + phosphate in the cytosol. Adenylosuccinate Synthase (EC 6.3.4.4), encoded by 1138925.3.1249.peg.
- Cytidine + ITP(3-) => CMP + H+ + IDP(3-) in the cytosol. ITPcytidine 5-phosphotransferase (EC 2.7.4.14), encoded by OKQ_RS06495.
- ATP + IDP(3-) <=> ADP + ITP(3-) in the cytosol. Nucleoside-Diphosphate Kinase (ATP:IDP) (EC 2.7.4.6), encoded by OKQ_RS11270.
- ATP + GMP <=> ADP + GDP in the cytosol. Guanylate Kinase (GMP:ATP) (EC 2.7.4.8), encoded by OKQ_RS17620 or OKQ_RS08115.
- GMP + 2 H+ + NADPH => IMP + NADP+ + Ammonium in the cytosol. GMP Reductase (EC 1.7.1.7), encoded by 1138925.3.186.peg.
- H2O + IMP + NAD+ => H+ + NADH + Xanthosine 5-phosphate in the cytosol. IMP Dehydrogenase (EC 1.1.1.205), encoded by 1138925.3.1262_19.peg.
- ATP + L-glutamine + H2O + Xanthosine 5-phosphate => AMP + L-glutamate + GMP + 2 H+ + Diphosphate in the cytosol. GMP Synthase (EC 6.3.5.2), encoded by 1138925.3.1221_17.peg.